# Aminobenzoate degradation - Yersinia pestis Antiqua (biovar Antiqua)
KEGG pathway ypa00627
Organism: Yersinia pestis Antiqua (biovar Antiqua) (Prokaryotes > Bacteria > Enterobacteria > Yersinia)
Derived from the reference map by orthology, which does not show that the pathway is active here.
Class: Metabolism > Xenobiotics biodegradation and metabolism

## Reactions
Benzoyl phosphate => Benzoate. Benzoyl phosphate + H2O <=> Benzoate + Orthophosphate (R01421, EC 3.6.1.7). Catalysed by acylphosphatase: YPA_0738.
Phenol => 4-Hydroxybenzoate. 4-Hydroxybenzoate <=> Phenol + CO2 (R01238, EC 4.1.1.61). Catalysed by flavin prenyltransferase: YPA_2071.
